One subsystem of 1122984.13 (emmamglass/PATHGENN), a genome-scale metabolic model of Prevotella intermedia ATCC 25611 = DSM 20706: 17 reactions and 14 genes.
The model file names no subsystems; reactions are grouped by the subsystem or pathway that their identifiers have in BiGG, VMH, KEGG or MetaCyc, so a group may be only a fragment of its pathway.
Identifiers like pit:PIN17_A1649 are KEGG genes, often of other species, which seem to stand in for this genome's matching genes.

1. R08774, EC 2.1.1.201
   S-Adenosyl-L-methionine + 2-Polyprenyl-6-methoxy-1,4-benzoquinone ⇌ 2-Polyprenyl-3-methyl-6-methoxy-1,4-benzoquinone + S-Adenosyl-homocysteine + H+  (cytosol)
   Genes: pit:PIN17_A1649 or sng:SNE_A15350 or pdt:Prede_2547

2. S-Adenosyl-L-Methione:Demethylmenaquinone Methyltransferase, EC 2.1.1.163
   2dmmq7 + S-Adenosyl-L-methionine ⇌ mql7 + S-Adenosyl-homocysteine + H+  (cytosol)
   Genes: pit:PIN17_A1649 or sng:SNE_A15350 or pdt:Prede_2547

3. S-adenosyl-L-methione:demethylmenaquinol methyltransferase, EC 2.1.1.163
   Demethylmenaquinol + S-Adenosyl-L-methionine ⇌ Menaquinol + S-Adenosyl-homocysteine + H+  (cytosol)
   Genes: pit:PIN17_A1649 or sng:SNE_A15350 or pdt:Prede_2547

4. rxn03397_c, EC 2.1.1.201
   2-Octaprenyl-6-methoxy-1,4-benzoquinone + S-Adenosyl-L-methionine → 2-Octaprenyl-3-methyl-6-methoxy-1,4-benzoquinone + S-Adenosyl-homocysteine + H+  (cytosol)
   Genes: pit:PIN17_A1649 or sng:SNE_A15350 or pdt:Prede_2547

5. (1R,6R)-6-hydroxy-2-succinylcyclohexa-2,4-diene-1-carboxylate hydrolyase (2-succinylbenzoate-forming), EC 4.2.1.113
   SHCHC → Succinylbenzoate + H2O  (cytosol)
   Genes: pmz:HMPREF0659_A6052

6. O-Succinylbenzoate:CoA ligase (AMP-forming), EC 6.2.1.26
   Succinylbenzoate + ATP + CoA → Succinylbenzoyl-CoA + PPi + AMP + H+  (cytosol)
   Genes: pit:PIN17_A1102

7. Naphthoate Synthase, EC 4.1.3.36
   Succinylbenzoyl-CoA + H+ ⇌ 1,4-Dihydroxy-2-naphthoyl-CoA + H2O  (cytosol)
   Genes: pit:PIN17_A1104

8. 1,4-dihydroxy-2-naphthoyl-CoA hydrolase, EC 3.1.2.28
   H2O + 1,4-Dihydroxy-2-naphthoyl-CoA → CoA + H+ + 1-4-Dihydroxy-2-naphthoate  (cytosol)
   Genes: pit:PIN17_A1107

9. rxn04673, EC 2.5.1.-
   1-4-Dihydroxy-2-naphthoate + Phytyl diphosphate → Demethylphylloquinone + CO2 + PPi + 2 H+  (cytosol)
   Genes: pit:PIN17_A1490

10. rxn04674, EC 2.1.1.163
   Demethylphylloquinone + S-Adenosyl-L-methionine → Vitamin K1 + S-Adenosyl-homocysteine + H+  (cytosol)
   Genes: pit:PIN17_A1649 or sng:SNE_A15350 or pdt:Prede_2547

11. 4-Hydroxybenzoyl-CoA hydrolase, EC 3.1.2.23
   4-Hydroxybenzoyl-CoA + H2O → 4-Hydroxybenzoate + CoA + H+  (cytosol)
   Genes: kak:Kalk_19945

12. All-Trans-Octaprenyl-Diphosphate:4-Hydroxybenzoate 3-Octaprenyltransferase, EC 2.5.1.-, 2.5.1.39
   4-Hydroxybenzoate + Farnesylfarnesylgeraniol → 3-Octaprenyl-4-hydroxybenzoate + PPi + H+  (cytosol)
   Genes: rty:RT0681

13. Polyisopentenylpyrolinate:4-hydroxybenzoate nonaprenyltransferase, EC 2.5.1.-, 2.5.1.39
   Polyprenyl diphosphate + 4-Hydroxybenzoate ⇌ 4-Hydroxy-3-polyprenylbenzoate + PPi + H+  (cytosol)
   Genes: rty:RT0681

14. chorismate pyruvate-lyase (4-hydroxybenzoate-forming), EC 4.1.3.40
   Pyruvate + 4-Hydroxybenzoate → Chorismate  (cytosol)

15. Menf, EC 5.4.4.2, 5.4.99.6
   Chorismate ⇌ Isochorismate  (cytosol)
   Genes: pit:PIN17_A1106

16. Sephchc Synthase, EC 2.2.1.9
   Isochorismate + 2-Oxoglutarate + H+ → 2-Succinyl-5-enolpyruvyl-6-hydroxy-3-cyclohexene-1-carboxylate + CO2  (cytosol)
   Genes: tpi:TREPR_2540 or pit:PIN17_A1105

17. Tyrosine Transaminase, EC 2.6.1.1, 2.6.1.5, 2.6.1.57
   L-Tyrosine + 2-Oxoglutarate ⇌ p-hydroxyphenylpyruvate + L-Glutamate  (cytosol)
   Genes: mdv:C5Q96_00430

Genes: pit:PIN17_A1649, sng:SNE_A15350, pdt:Prede_2547, pit:PIN17_A1490, tpi:TREPR_2540, pit:PIN17_A1105, pmz:HMPREF0659_A6052, pit:PIN17_A1104, pit:PIN17_A1106, pit:PIN17_A1107, kak:Kalk_19945, rty:RT0681, pit:PIN17_A1102, mdv:C5Q96_00430

Subsystem: Ubiquinone and other terpenoid-quinone biosynthesis